# Metabolic pathways - Agreia sp. COWG (part 5 of 6)
KEGG pathway agx01100
Organism: Agreia sp. COWG (Prokaryotes > Bacteria > Actinomycetota > Agreia)
Genes are placed on KEGG's reference pathway by orthology. The organism may not use every step.

Further reactions:
D-Fructose 6-phosphate <=> D-Fructose 1,6-bisphosphate. Diphosphate + D-Fructose 6-phosphate <=> Orthophosphate + D-Fructose 1,6-bisphosphate (R00764, EC 2.7.1.90). Catalysed by ATP-dependent phosphofructokinase / diphosphate-dependent phosphofructokinase: pfp.
D-Ribulose 5-phosphate <=> D-Ribulose. ATP + D-Ribulose <=> ADP + D-Ribulose 5-phosphate (R01526, EC 2.7.1.16). Catalysed by L-ribulokinase: araB (AGREI_0653).
GTP <=> Guanosine 3'-diphosphate 5'-triphosphate. ATP + GTP <=> AMP + Guanosine 3'-diphosphate 5'-triphosphate (R00429, EC 2.7.6.5). Catalysed by GTP diphosphokinase / guanosine-3',5'-bis(diphosphate) 3'-diphosphatase: rsh (AGREI_1603); GTP pyrophosphokinase: AGREI_0220.
Guanosine 3'-diphosphate 5'-triphosphate <=> Guanosine 3',5'-bis(diphosphate). Guanosine 3'-diphosphate 5'-triphosphate + H2O <=> Guanosine 3',5'-bis(diphosphate) + Orthophosphate (R03409, EC 3.6.1.11, 3.6.1.40). Catalysed by exopolyphosphatase / guanosine-5'-triphosphate,3'-diphosphate pyrophosphatase: AGREI_1378.
Guanosine 3',5'-bis(diphosphate) <=> GDP. Guanosine 3',5'-bis(diphosphate) + H2O <=> GDP + Diphosphate (R00336, EC 3.1.7.2). Catalysed by GTP diphosphokinase / guanosine-3',5'-bis(diphosphate) 3'-diphosphatase: rsh.
GDP <=> GTP. GTP + Pyruvate <=> GDP + Phosphoenolpyruvate (R00430, EC 2.7.1.40). Catalysed by pyruvate kinase: pyk.
Guanine <=> GMP. GMP + Diphosphate <=> Guanine + 5-Phospho-alpha-D-ribose 1-diphosphate (R01229, EC 2.4.2.8). Catalysed by hypoxanthine phosphoribosyltransferase: hprT (AGREI_2641).
Xanthine <=> Xanthosine 5'-phosphate. Xanthosine 5'-phosphate + Diphosphate <=> Xanthine + 5-Phospho-alpha-D-ribose 1-diphosphate (R02142, EC 2.4.2.8). Catalysed by hypoxanthine phosphoribosyltransferase: hprT.
Xanthosine 5'-phosphate <=> Xanthosine. Xanthosine 5'-phosphate + H2O <=> Xanthosine + Orthophosphate (R02719, EC 3.1.3.5). Catalysed by 5'-nucleotidase: AGREI_0304; 5'-nucleotidase: hdpA.
Xanthosine <=> Xanthine. Xanthosine + Orthophosphate <=> Xanthine + alpha-D-Ribose 1-phosphate (R02297, EC 2.4.2.1). Catalysed by purine-nucleoside phosphorylase: punA.
dGTP <=> dGMP. dGTP + H2O <=> dGMP + Diphosphate (R01855, EC 3.6.1.-). Catalysed by XTP/dITP diphosphohydrolase: rdgB (AGREI_1943).
dGTP <=> Deoxyguanosine. dGTP + H2O <=> Deoxyguanosine + Triphosphate (R01856, EC 3.1.5.1). Catalysed by dGTPase: dgt (AGREI_1753), AGREI_2101.
Deoxyguanosine <=> dGMP. dGMP + H2O <=> Deoxyguanosine + Orthophosphate (R01968, EC 3.1.3.5). Catalysed by 5'-nucleotidase: AGREI_0304; 5'-nucleotidase: hdpA.
Deoxyguanosine <=> Guanine. Deoxyguanosine + Orthophosphate <=> Guanine + 2-Deoxy-D-ribose 1-phosphate (R01969, EC 2.4.2.1). Catalysed by purine-nucleoside phosphorylase: punA.
Dihydrofolate <=> Folate. Dihydrofolate + NAD+ <=> Folate + NADH + H+ (R02235, EC 1.5.1.3). Catalysed by dihydrofolate reductase: folA.
Folate <=> Tetrahydrofolate. Tetrahydrofolate + 2 NAD+ <=> Folate + 2 NADH + 2 H+ (R00937, EC 1.5.1.3). Catalysed by dihydrofolate reductase: folA.
Tetrahydrofolate <=> 10-Formyltetrahydrofolate. 10-Formyltetrahydrofolate + H2O <=> Formate + Tetrahydrofolate (R00944, EC 3.5.1.10). Catalysed by formyltetrahydrofolate deformylase: purU (AGREI_2346).
Folinic acid <=> 5,10-Methenyltetrahydrofolate. ATP + Folinic acid + H+ <=> ADP + Orthophosphate + 5,10-Methenyltetrahydrofolate (R02301, EC 6.3.3.2). Catalysed by 5-formyltetrahydrofolate cyclo-ligase: AGREI_2235.
Tetrahydrofolate <=> 10-Formyltetrahydrofolate. L-Methionyl-tRNA + 10-Formyltetrahydrofolate <=> Tetrahydrofolate + N-Formylmethionyl-tRNA (R03940, EC 2.1.2.9). Catalysed by methionyl-tRNA formyltransferase: fmt (AGREI_1570).
Tetrahydrofolate <=> 5,10-Methenyltetrahydrofolate. 5'-Phosphoribosylglycinamide + 5,10-Methenyltetrahydrofolate + H2O <=> 5'-Phosphoribosyl-N-formylglycinamide + Tetrahydrofolate (R04326, EC 2.1.2.2). Catalysed by phosphoribosylglycinamide formyltransferase 1: purN.
Folate <=> Tetrahydrofolate. Tetrahydrofolate + 2 NADP+ <=> Folate + 2 NADPH + 2 H+ (R00940, EC 1.5.1.3). Catalysed by dihydrofolate reductase: folA.
Dihydrofolate <=> Folate. Dihydrofolate + NADP+ <=> Folate + NADPH + H+ (R02236, EC 1.5.1.3). Catalysed by dihydrofolate reductase: folA.
L-Methionine <=> Methanethiol. O-Acetyl-L-homoserine + Methanethiol <=> L-Methionine + Acetate (R00651, EC 2.5.1.49). Catalysed by O-acetylhomoserine (thiol)-lyase: metY (AGREI_0648), metY (AGREI_1896).
Thiosulfate <=> Sulfite. Thiosulfate + Cyanide ion <=> Sulfite + Thiocyanate (R01931, EC 2.8.1.1). Catalysed by thiosulfate/3-mercaptopyruvate sulfurtransferase: sseA.
Adenylyl sulfate <=> P1,P4-Bis(5'-adenosyl)tetraphosphate. Adenylyl sulfate + ATP <=> Sulfate + P1,P4-Bis(5'-adenosyl)tetraphosphate (R01618, EC 2.7.7.53). Catalysed by ATP adenylyltransferase: AGREI_1613.
Adenosine <=> Adenine. Adenosine + Orthophosphate <=> Adenine + alpha-D-Ribose 1-phosphate (R01561, EC 2.4.2.1). Catalysed by purine-nucleoside phosphorylase: punA.
AMP <=> Adenine. AMP + Diphosphate <=> Adenine + 5-Phospho-alpha-D-ribose 1-diphosphate (R00190, EC 2.4.2.7). Catalysed by adenine phosphoribosyltransferase: apt (AGREI_2145).
P1,P4-Bis(5'-adenosyl)tetraphosphate <=> ADP. ADP + ATP <=> Orthophosphate + P1,P4-Bis(5'-adenosyl)tetraphosphate (R00126, EC 2.7.7.53). Catalysed by ATP adenylyltransferase: AGREI_1613.
3',5'-Cyclic AMP <=> AMP. 3',5'-Cyclic AMP + H2O <=> AMP (R00191, EC 3.1.4.53). Catalysed by 3',5'-cyclic-AMP phosphodiesterase: cpdA (AGREI_1121), cpdA (AGREI_1788).
dATP <=> dADP. dATP + Pyruvate <=> dADP + Phosphoenolpyruvate (R01138, EC 2.7.1.40). Catalysed by pyruvate kinase: pyk.
dADP <=> dAMP. ATP + dAMP <=> ADP + dADP (R01547, EC 2.7.4.3). Catalysed by adenylate kinase: adk.
dAMP <=> Deoxyadenosine. dAMP + H2O <=> Deoxyadenosine + Orthophosphate (R02088, EC 3.1.3.5). Catalysed by 5'-nucleotidase: AGREI_0304; 5'-nucleotidase: hdpA.
Deoxyadenosine <=> Deoxyinosine. Deoxyadenosine + H2O <=> Deoxyinosine + Ammonia (R02556, EC 3.5.4.4). Catalysed by adenosine deaminase: add.
Deoxyadenosine <=> Adenine. Deoxyadenosine + Orthophosphate <=> Adenine + 2-Deoxy-D-ribose 1-phosphate (R02557, EC 2.4.2.1). Catalysed by purine-nucleoside phosphorylase: punA.
Methanesulfonic acid <=> Sulfite. Methanesulfonic acid + Reduced FMN + Oxygen <=> FMN + Sulfite + H2O + Formaldehyde (R10206, EC 1.14.14.34, 1.14.14.5). Catalysed by FMN reductase: AGREI_1408.
1-(5'-Phosphoribosyl)-5-amino-4-imidazolecarboxamide <=> 5-Amino-4-imidazolecarboxyamide. 1-(5'-Phosphoribosyl)-5-amino-4-imidazolecarboxamide + Diphosphate <=> 5-Amino-4-imidazolecarboxyamide + 5-Phospho-alpha-D-ribose 1-diphosphate (R04378, EC 2.4.2.7). Catalysed by adenine phosphoribosyltransferase: apt.
Hypoxanthine <=> Deoxyinosine. Deoxyinosine + Orthophosphate <=> Hypoxanthine + 2-Deoxy-D-ribose 1-phosphate (R02748, EC 2.4.2.1). Catalysed by purine-nucleoside phosphorylase: punA.
IMP <=> Hypoxanthine. IMP + Diphosphate <=> Hypoxanthine + 5-Phospho-alpha-D-ribose 1-diphosphate (R01132, EC 2.4.2.8). Catalysed by hypoxanthine phosphoribosyltransferase: hprT.
IMP <=> GMP. IMP + Ammonia + NADP+ <=> GMP + NADPH + H+ (R01134, EC 1.7.1.7). Catalysed by GMP reductase: AGREI_1908.
Dimethylallyl diphosphate <=> tRNA containing 6-isopentenyladenosine. Dimethylallyl diphosphate + tRNA adenine <=> Diphosphate + tRNA containing 6-isopentenyladenosine (R01122, EC 2.5.1.75). Catalysed by tRNA dimethylallyltransferase: miaA (AGREI_1312).
3-Methyl-2-oxobutanoic acid <=> [Dihydrolipoyllysine-residue (2-methylpropanoyl)transferase] S-(2-methylpropanoyl)dihydrolipoyllysine. 3-Methyl-2-oxobutanoic acid + Enzyme N6-(lipoyl)lysine <=> [Dihydrolipoyllysine-residue (2-methylpropanoyl)transferase] S-(2-methylpropanoyl)dihydrolipoyllysine + CO2 (R01701, EC 1.2.4.4). Catalysed by 2-oxoisovalerate dehydrogenase E1 component subunit alpha: bkdA; 2-oxoisovalerate dehydrogenase E1 component subunit beta: pdhB.
2-Oxobutanoate <=> 2-(alpha-Hydroxypropyl)thiamine diphosphate. 2-Oxobutanoate + Thiamin diphosphate <=> 2-(alpha-Hydroxypropyl)thiamine diphosphate + CO2 (R10996, EC 1.2.4.4). Catalysed by 2-oxoisovalerate dehydrogenase E1 component subunit alpha: bkdA; 2-oxoisovalerate dehydrogenase E1 component subunit beta: pdhB.
2-(alpha-Hydroxypropyl)thiamine diphosphate <=> Enzyme N6-(S-propyldihydrolipoyl)lysine. 2-(alpha-Hydroxypropyl)thiamine diphosphate + Enzyme N6-(lipoyl)lysine <=> Enzyme N6-(S-propyldihydrolipoyl)lysine + Thiamin diphosphate (R10997, EC 1.2.4.4). Catalysed by 2-oxoisovalerate dehydrogenase E1 component subunit alpha: bkdA; 2-oxoisovalerate dehydrogenase E1 component subunit beta: pdhB.
(S)-3-Methyl-2-oxopentanoic acid <=> [Dihydrolipoyllysine-residue (2-methylpropanoyl)transferase] S-(2-methylbutanoyl)dihydrolipoyllysine. (S)-3-Methyl-2-oxopentanoic acid + Enzyme N6-(lipoyl)lysine <=> [Dihydrolipoyllysine-residue (2-methylpropanoyl)transferase] S-(2-methylbutanoyl)dihydrolipoyllysine + CO2 (R04225, EC 1.2.4.4). Catalysed by 2-oxoisovalerate dehydrogenase E1 component subunit alpha: bkdA; 2-oxoisovalerate dehydrogenase E1 component subunit beta: pdhB.
(S)-2-Methylbutanoyl-CoA <=> [Dihydrolipoyllysine-residue (2-methylpropanoyl)transferase] S-(2-methylbutanoyl)dihydrolipoyllysine. (S)-2-Methylbutanoyl-CoA + Enzyme N6-(dihydrolipoyl)lysine <=> CoA + [Dihydrolipoyllysine-residue (2-methylpropanoyl)transferase] S-(2-methylbutanoyl)dihydrolipoyllysine (R03174, EC 2.3.1.168). Catalysed by 2-oxoisovalerate dehydrogenase E2 component (dihydrolipoyl transacylase): pdhC.
alpha-D-Glucose <=> D-Fructose (R00878, EC 5.3.1.5). Catalysed by xylose isomerase: xylA (AGREI_0663).
D-Fructose <=> D-Fructose 6-phosphate. ATP + D-Fructose <=> ADP + D-Fructose 6-phosphate (R00760, EC 2.7.1.4). Catalysed by fructokinase: AGREI_0101, AGREI_3201.
D-Fructose 1-phosphate <=> Glycerone phosphate. D-Fructose 1-phosphate <=> Glycerone phosphate + D-Glyceraldehyde (R02568, EC 4.1.2.13). Catalysed by fructose-bisphosphate aldolase, class II: fba, AGREI_2927.
D-Fructose 1-phosphate <=> D-Fructose 1,6-bisphosphate. ATP + D-Fructose 1-phosphate <=> ADP + D-Fructose 1,6-bisphosphate (R13203, EC 2.7.1.56). Catalysed by 1-phosphofructokinase: AGREI_2863.
D-Fructose <=> D-Fructose 1-phosphate. Protein N(pi)-phospho-L-histidine + D-Fructose <=> Protein histidine + D-Fructose 1-phosphate (R03232, EC 2.7.1.202). Catalysed by fructose PTS system EIIBC or EIIC component: AGREI_2862.
alpha-D-Glucose <=> beta-D-Glucose (R01602, EC 5.1.3.3). Catalysed by aldose 1-epimerase: AGREI_1989, AGREI_2340.
beta-D-Glucose <=> beta-D-Glucose 6-phosphate. ATP + beta-D-Glucose <=> ADP + beta-D-Glucose 6-phosphate (R01600, EC 2.7.1.2). Catalysed by glucokinase: AGREI_1801; glucokinase: AGREI_0293, glkA, cutC.
beta-D-Glucose <=> beta-D-Glucose 6-phosphate. Polyphosphate + beta-D-Glucose <=> Polyphosphate + beta-D-Glucose 6-phosphate (R02187, EC 2.7.1.63). Catalysed by polyphosphate glucokinase: ppgK.
alpha-D-Glucose <=> Dextrin. Dextrin + H2O <=> D-Glucose + Dextrin (R01791, EC 3.2.1.10). Catalysed by oligo-1,6-glucosidase: malL (AGREI_1984).
CTP <=> CMP. CTP + H2O <=> CMP + Diphosphate (R00515, EC 3.6.1.-). Catalysed by nucleoside triphosphate pyrophosphatase: AGREI_0799.
CMP <=> Cytidine. CMP + H2O <=> Cytidine + Orthophosphate (R00511, EC 3.1.3.5). Catalysed by 5'-nucleotidase: AGREI_0304; 5'-nucleotidase: hdpA.
Cytidine <=> Uridine. Cytidine + H2O <=> Uridine + Ammonia (R01878, EC 3.5.4.5). Catalysed by cytidine deaminase: cdd (AGREI_0785).
Uracil <=> Cytosine. Cytosine + H2O <=> Uracil + Ammonia (R00974, EC 3.5.4.1). Catalysed by cytosine/creatinine deaminase: AGREI_1051, AGREI_3296; cytosine/creatinine deaminase: AGREI_0909.
CDP <=> CMP. ATP + CMP <=> ADP + CDP (R00512, EC 2.7.4.25). Catalysed by CMP/dCMP kinase: cmk (AGREI_1366).
dCTP <=> dUTP. dCTP + H2O <=> dUTP + Ammonia (R02325, EC 3.5.4.13). Catalysed by dCTP deaminase: dcd (AGREI_2813).
dUDP <=> dUMP. ATP + dUMP <=> ADP + dUDP (R02098, EC 2.7.4.9). Catalysed by dTMP kinase: tmk.
Cadaverine <=> 5-Aminopentanal. Cadaverine + H2O + Oxygen <=> 5-Aminopentanal + Ammonia + Hydrogen peroxide (R06740, EC 1.4.3.21). Catalysed by primary-amine oxidase: maoII (AGREI_2782).
L-Serine <=> Dehydroalanine. L-Serine <=> Dehydroalanine + H2O (R00590, EC 4.3.1.17). Catalysed by L-serine dehydratase: sdaA.
L-Serine <=> L-Cysteine. L-Serine + Hydrogen sulfide <=> L-Cysteine + H2O (R00891, EC 4.2.1.22). Catalysed by cystathionine beta-synthase: AGREI_0613, AGREI_2179.
L-Serine <=> 5,10-Methylenetetrahydromethanopterin. L-Serine + 5,6,7,8-Tetrahydromethanopterin <=> 5,10-Methylenetetrahydromethanopterin + Glycine + H2O (R09099, EC 2.1.2.1). Catalysed by glycine hydroxymethyltransferase: glyA.
D-Glycerate <=> 2-Hydroxy-3-oxopropanoate. D-Glycerate + NAD+ <=> 2-Hydroxy-3-oxopropanoate + NADH + H+ (R01745, EC 1.1.1.60). Catalysed by 2-hydroxy-3-oxopropionate reductase: AGREI_2954.
D-Glycerate <=> 2-Hydroxy-3-oxopropanoate. D-Glycerate + NADP+ <=> 2-Hydroxy-3-oxopropanoate + NADPH + H+ (R01747, EC 1.1.1.60). Catalysed by 2-hydroxy-3-oxopropionate reductase: AGREI_2954.
Uroporphyrinogen I <=> Coproporphyrinogen I. Uroporphyrinogen I <=> Coproporphyrinogen I + 4 CO2 (R04972, EC 4.1.1.37). Catalysed by uroporphyrinogen decarboxylase: hemE.
Protoporphyrin <=> Magnesium protoporphyrin. ATP + Protoporphyrin + Magnesium cation + H2O <=> ADP + Orthophosphate + Magnesium protoporphyrin + 2 H+ (R03877, EC 6.6.1.1). Catalysed by magnesium chelatase subunit D: AGREI_1059; magnesium chelatase subunit I: bchI (AGREI_1060), AGREI_2223.
Heme <=> Heme O. Heme + H2O + trans,trans-Farnesyl diphosphate <=> Heme O + Diphosphate (R07411, EC 2.5.1.141). Catalysed by heme o synthase: ctaB (AGREI_1525).
Heme O <=> Heme A. Heme O + H2O + 2 Acceptor <=> Heme A + 2 Reduced acceptor (R07412, EC 1.17.99.9). Catalysed by heme a synthase: AGREI_1524.
Heme <=> Biliverdin. Heme + 6 Reduced ferredoxin + 3 Oxygen + 6 H+ <=> Biliverdin + Fe2+ + CO + 6 Oxidized ferredoxin + 3 H2O (R11579, EC 1.14.15.20). Catalysed by heme oxygenase (biliverdin-producing, ferredoxin): AGREI_3136.
Hydroxyproline <=> L-1-Pyrroline-3-hydroxy-5-carboxylate. Hydroxyproline + NAD+ <=> L-1-Pyrroline-3-hydroxy-5-carboxylate + NADH + H+ (R03291, EC 1.5.1.2). Catalysed by pyrroline-5-carboxylate reductase: proC.
Hydroxyproline <=> L-1-Pyrroline-3-hydroxy-5-carboxylate. Hydroxyproline + NADP+ <=> L-1-Pyrroline-3-hydroxy-5-carboxylate + NADPH + H+ (R03293, EC 1.5.1.2). Catalysed by pyrroline-5-carboxylate reductase: proC.
alpha-D-Ribose 1-phosphate <=> D-Ribose 5-phosphate (R01057, EC 5.4.2.2). Catalysed by phosphoglucomutase: pgm.
UMP <=> UTP. UTP + H2O <=> UMP + Diphosphate (R00662, EC 3.6.1.-). Catalysed by nucleoside triphosphate pyrophosphatase: AGREI_0799.
UMP <=> Uridine. UMP + H2O <=> Uridine + Orthophosphate (R00963, EC 3.1.3.5). Catalysed by 5'-nucleotidase: AGREI_0304; 5'-nucleotidase: hdpA.
UMP <=> Uracil. UMP + Diphosphate <=> Uracil + 5-Phospho-alpha-D-ribose 1-diphosphate (R00966, EC 2.4.2.9). Catalysed by uracil phosphoribosyltransferase: upp (AGREI_0327); pyrimidine operon attenuation protein / uracil phosphoribosyltransferase: pyrR (AGREI_1582).
Thiamin diphosphate <=> Thiamin monophosphate. Thiamin diphosphate + H2O <=> Thiamin monophosphate + Orthophosphate (R00615, EC 3.6.1.-). Catalysed by ribosome biogenesis GTPase / thiamine phosphate phosphatase: AGREI_1913.
Thiamin diphosphate <=> Thiamin triphosphate. Thiamin diphosphate + ADP <=> Thiamin triphosphate + AMP (R11319, EC 2.7.4.3). Catalysed by adenylate kinase: adk.
Inositol 1-phosphate <=> myo-Inositol. Inositol 1-phosphate + H2O <=> myo-Inositol + Orthophosphate (R01185, EC 3.1.3.25). Catalysed by myo-inositol-1(or 4)-monophosphatase: AGREI_0109, AGREI_0209, suhB.
myo-Inositol <=> 2,4,6/3,5-Pentahydroxycyclohexanone. myo-Inositol + NAD+ <=> 2,4,6/3,5-Pentahydroxycyclohexanone + NADH + H+ (R01183, EC 1.1.1.18). Catalysed by myo-inositol 2-dehydrogenase / D-chiro-inositol 1-dehydrogenase: iolG (AGREI_0145).
2,4,6/3,5-Pentahydroxycyclohexanone <=> 3D-3,5/4-Trihydroxycyclohexane-1,2-dione. 2,4,6/3,5-Pentahydroxycyclohexanone <=> 3D-3,5/4-Trihydroxycyclohexane-1,2-dione + H2O (R02782, EC 4.2.1.44). Catalysed by inosose dehydratase: AGREI_0144.
3D-3,5/4-Trihydroxycyclohexane-1,2-dione <=> 5-Deoxy-D-glucuronate. 3D-3,5/4-Trihydroxycyclohexane-1,2-dione + H2O <=> 5-Deoxy-D-glucuronate (R08603, EC 3.7.1.22). Catalysed by 3D-(3,5/4)-trihydroxycyclohexane-1,2-dione acylhydrolase (decyclizing): iolD (AGREI_0143).
5-Deoxy-D-glucuronate <=> 2-Deoxy-5-keto-D-gluconic acid (R08503, EC 5.3.1.30). Catalysed by 5-deoxy-glucuronate isomerase: AGREI_0142.
Menaquinone <=> Menaquinol. Menaquinone + H+ + NADH <=> Menaquinol + NAD+ (R02964, EC 1.6.5.2). Catalysed by NAD(P)H dehydrogenase (quinone): AGREI_0928; NAD(P)H dehydrogenase (quinone): ytfG (AGREI_0629), AGREI_1111.
2-Polyprenyl-6-methoxy-1,4-benzoquinone <=> 2-Polyprenyl-3-methyl-6-methoxy-1,4-benzoquinone. 2-Polyprenyl-6-methoxy-1,4-benzoquinone + S-Adenosyl-L-methionine <=> 2-Polyprenyl-3-methyl-6-methoxy-1,4-benzoquinone + S-Adenosyl-L-homocysteine (R08774). Catalysed by demethylmenaquinone methyltransferase / 2-methoxy-6-polyprenyl-1,4-benzoquinol methylase: menG.
Links Ubiquinol and Ubiquinone. 2 Ubiquinol + Oxygen + 4 H+ <=> 2 Ubiquinone + 2 H2O + 4 H+ (R11325, EC 7.1.1.7). Catalysed by cytochrome bd ubiquinol oxidase subunit I: cydA (AGREI_1272); cytochrome bd ubiquinol oxidase subunit II: cydB (AGREI_1273).
meso-2,6-Diaminoheptanedioate <=> UDP-N-acetylmuramoyl-L-alanyl-gamma-D-glutamyl-meso-2,6-diaminopimelate. ATP + UDP-N-acetylmuramoyl-L-alanyl-D-glutamate + meso-2,6-Diaminoheptanedioate <=> ADP + Orthophosphate + UDP-N-acetylmuramoyl-L-alanyl-gamma-D-glutamyl-meso-2,6-diaminopimelate (R02788, EC 6.3.2.13). Catalysed by UDP-N-acetylmuramoyl-L-alanyl-D-glutamate--2,6-diaminopimelate ligase: murE (AGREI_1434).
UDP-N-acetylmuramoyl-L-alanyl-gamma-D-glutamyl-meso-2,6-diaminopimelate <=> UDP-N-acetylmuramoyl-L-alanyl-D-glutamyl-6-carboxy-L-lysyl-D-alanyl-D-alanine. ATP + UDP-N-acetylmuramoyl-L-alanyl-gamma-D-glutamyl-meso-2,6-diaminopimelate + D-Alanyl-D-alanine <=> ADP + Orthophosphate + UDP-N-acetylmuramoyl-L-alanyl-D-glutamyl-6-carboxy-L-lysyl-D-alanyl-D-alanine (R04617, EC 6.3.2.10). Catalysed by UDP-N-acetylmuramoyl-tripeptide--D-alanyl-D-alanine ligase: murF (AGREI_1435).
UDP-N-acetylmuramoyl-L-alanyl-D-glutamyl-6-carboxy-L-lysyl-D-alanyl-D-alanine <=> Undecaprenyl-diphospho-N-acetylmuramoyl-L-alanyl-D-glutamyl-meso-2,6-diaminopimeloyl-D-alanyl-D-alanine. UDP-N-acetylmuramoyl-L-alanyl-D-glutamyl-6-carboxy-L-lysyl-D-alanyl-D-alanine + di-trans,poly-cis-Undecaprenyl phosphate <=> UMP + Undecaprenyl-diphospho-N-acetylmuramoyl-L-alanyl-D-glutamyl-meso-2,6-diaminopimeloyl-D-alanyl-D-alanine (R05630, EC 2.7.8.13). Catalysed by phospho-N-acetylmuramoyl-pentapeptide-transferase: mraY (AGREI_1436).
Undecaprenyl-diphospho-N-acetylmuramoyl-L-alanyl-D-glutamyl-meso-2,6-diaminopimeloyl-D-alanyl-D-alanine <=> Undecaprenyl-diphospho-N-acetylmuramoyl-(N-acetylglucosamine)-L-alanyl-D-glutamyl-meso-2,6-diaminopimeloyl-D-alanyl-D-alanine. Undecaprenyl-diphospho-N-acetylmuramoyl-L-alanyl-D-glutamyl-meso-2,6-diaminopimeloyl-D-alanyl-D-alanine + UDP-N-acetyl-alpha-D-glucosamine <=> Undecaprenyl-diphospho-N-acetylmuramoyl-(N-acetylglucosamine)-L-alanyl-D-glutamyl-meso-2,6-diaminopimeloyl-D-alanyl-D-alanine + UDP (R05032, EC 2.4.1.227). Catalysed by UDP-N-acetylglucosamine--N-acetylmuramyl-(pentapeptide) pyrophosphoryl-undecaprenol N-acetylglucosamine transferase: murG (AGREI_1439).
Sucrose <=> D-Glucose + D-Fructose. Sucrose + H2O <=> D-Fructose + D-Glucose (R00801, EC 3.2.1.10, 3.2.1.20, 3.2.1.26). Catalysed by oligo-1,6-glucosidase: malL; alpha-glucosidase: AGREI_0404; beta-fructofuranosidase: AGREI_2000.
D-Glucose <=> Sucrose. D-Glucose + Levan <=> Sucrose + Levan (R05140, EC 2.4.1.10). Catalysed by levansucrase: lsdA (AGREI_2513).
Sucrose <=> D-Fructose. Sucrose + Amylose <=> D-Fructose + Amylose (R01823, EC 2.4.1.4). Catalysed by amylosucrase: ams (AGREI_2109).
UDP-glucose <=> alpha,alpha'-Trehalose 6-phosphate. UDP-glucose + alpha-D-Glucose 6-phosphate <=> UDP + alpha,alpha'-Trehalose 6-phosphate (R02737, EC 2.4.1.15). Catalysed by trehalose 6-phosphate synthase: otsA (AGREI_0894).
alpha,alpha'-Trehalose 6-phosphate <=> alpha,alpha-Trehalose. alpha,alpha'-Trehalose 6-phosphate + H2O <=> alpha,alpha-Trehalose + Orthophosphate (R02778, EC 3.1.3.12). Catalysed by trehalose 6-phosphate phosphatase: AGREI_0895.
Cellobiose <=> D-Glucose. Cellobiose + H2O <=> 2 D-Glucose (R00306, EC 3.2.1.21). Catalysed by beta-glucosidase: bglA, AGREI_2096, AGREI_2189.
Cellulose <=> Cellodextrin. Cellulose + H2O <=> Cellulose + Cellodextrin (R11307, EC 3.2.1.4). Catalysed by endoglucanase: AGREI_1398, AGREI_2744.
Cellodextrin <=> Cellobiose. Cellodextrin + (n-2) H2O <=> (n-2) D-Glucose + Cellobiose (R02887, EC 3.2.1.21). Catalysed by beta-glucosidase: bglA, AGREI_2096, AGREI_2189.
Cellodextrin <=> Cellobiose (R11308, EC 3.2.1.4). Catalysed by endoglucanase: AGREI_1398, AGREI_2744.
beta-D-Glucoside <=> D-Glucose. beta-D-Glucoside + H2O <=> D-Glucose + ROH (R03527, EC 3.2.1.21). Catalysed by beta-glucosidase: bglA, AGREI_2096, AGREI_2189.
L-Arabinose <=> L-Ribulose (R01761, EC 5.3.1.4). Catalysed by L-arabinose isomerase: araA (AGREI_0655).
O-Succinyl-L-homoserine <=> 2-Oxobutanoate. O-Succinyl-L-homoserine + H2O <=> 2-Oxobutanoate + Succinate + Ammonia (R00999, EC 2.5.1.48). Catalysed by cystathionine gamma-synthase: mccB.
O-Succinyl-L-homoserine <=> L-Homocysteine. O-Succinyl-L-homoserine + Hydrogen sulfide <=> L-Homocysteine + Succinate (R01288, EC 2.5.1.48). Catalysed by cystathionine gamma-synthase: mccB.
(Indol-3-yl)acetamide <=> Indole-3-acetate. (Indol-3-yl)acetamide + H2O <=> Indole-3-acetate + Ammonia (R03096, EC 3.5.1.4). Catalysed by amidase: AGREI_1889, AGREI_2854.
L-Formylkynurenine <=> Formylanthranilate. L-Formylkynurenine + H2O <=> Formylanthranilate + L-Alanine (R03936, EC 3.7.1.3). Catalysed by kynureninase: kynU.
Anthranilate <=> L-Kynurenine. L-Kynurenine + H2O <=> Anthranilate + L-Alanine (R00987, EC 3.7.1.3). Catalysed by kynureninase: kynU.
3-Hydroxyanthranilate <=> Cinnavalininate. 2 3-Hydroxyanthranilate + 4 Oxygen <=> Cinnavalininate + 2 Superoxide + 2 Hydrogen peroxide + 2 H+ (R02670, EC 1.11.1.6). Catalysed by catalase: katA (AGREI_1146).
Nicotinate D-ribonucleotide <=> Nicotinate. Nicotinate D-ribonucleotide + Diphosphate + ADP + Orthophosphate <=> Nicotinate + 5-Phospho-alpha-D-ribose 1-diphosphate + ATP + H2O + H+ (R01724, EC 6.3.4.21). Catalysed by nicotinate phosphoribosyltransferase: pncB (AGREI_1946).
Nicotinate <=> Nicotinamide. Nicotinamide + H2O <=> Nicotinate + Ammonia (R01268, EC 3.5.1.19). Catalysed by nicotinamidase/pyrazinamidase: pncA (AGREI_0757).
Nicotinate D-ribonucleotide <=> Deamino-NAD+. Deamino-NAD+ + H2O <=> AMP + Nicotinate D-ribonucleotide (R03004, EC 3.6.1.22). Catalysed by NAD+ diphosphatase: AGREI_2010.
Nicotinate D-ribonucleotide <=> Nicotinate D-ribonucleoside. Nicotinate D-ribonucleotide + H2O <=> Nicotinate D-ribonucleoside + Orthophosphate (R03346, EC 3.1.3.5). Catalysed by 5'-nucleotidase: AGREI_0304; 5'-nucleotidase: hdpA.
Nicotinate D-ribonucleoside <=> Nicotinate. Nicotinate D-ribonucleoside + Orthophosphate <=> Nicotinate + alpha-D-Ribose 1-phosphate + H+ (R02295, EC 2.4.2.1). Catalysed by purine-nucleoside phosphorylase: punA.
NAD+ <=> NADP+. ATP + NAD+ <=> ADP + NADP+ (R00104, EC 2.7.1.23). Catalysed by NAD+ kinase: nadK (AGREI_1356).
dGDP <=> dGTP. dGTP + Pyruvate <=> dGDP + Phosphoenolpyruvate (R01858, EC 2.7.1.40). Catalysed by pyruvate kinase: pyk.
dGDP <=> dGMP. ATP + dGMP <=> ADP + dGDP (R02090, EC 2.7.4.8). Catalysed by guanylate kinase: gmk.
dCDP <=> dCMP. ATP + dCMP <=> ADP + dCDP (R01665, EC 2.7.4.25). Catalysed by CMP/dCMP kinase: cmk.
Links Enzyme N6-(lipoyl)lysine + 4-Methyl-2-oxopentanoate and [Dihydrolipoyllysine-residue (2-methylpropanoyl)transferase] S-(3-methylbutanoyl)dihydrolipoyllysine. 4-Methyl-2-oxopentanoate + Enzyme N6-(lipoyl)lysine <=> [Dihydrolipoyllysine-residue (2-methylpropanoyl)transferase] S-(3-methylbutanoyl)dihydrolipoyllysine + CO2 (R01702, EC 1.2.4.4). Catalysed by 2-oxoisovalerate dehydrogenase E1 component subunit alpha: bkdA; 2-oxoisovalerate dehydrogenase E1 component subunit beta: pdhB.
L-Alanine <=> Pyruvate. L-Alanine + NAD+ + H2O <=> Pyruvate + Ammonia + NADH + H+ (R00396, EC 1.4.1.1). Catalysed by alanine dehydrogenase: ald (AGREI_2886).
L-Alanine <=> D-Alanine (R00401, EC 5.1.1.1). Catalysed by alanine racemase: AGREI_1646, AGREI_1647, AGREI_2393, alr (AGREI_2394).
2,3-Dihydroxytoluene <=> 2-Hydroxy-6-keto-2,4-heptadienoate. 2,3-Dihydroxytoluene + Oxygen <=> 2-Hydroxy-6-keto-2,4-heptadienoate (R04089, EC 1.13.11.2). Catalysed by catechol 2,3-dioxygenase: AGREI_2714.
4-Guanidinobutanamide <=> 4-Guanidinobutanoate. 4-Guanidinobutanamide + H2O <=> 4-Guanidinobutanoate + Ammonia (R03180, EC 3.5.1.4). Catalysed by amidase: AGREI_1889, AGREI_2854.
Indole <=> L-Tryptophan. L-Serine + Indole <=> L-Tryptophan + H2O (R00674, EC 4.2.1.20). Catalysed by tryptophan synthase alpha chain: trpA; tryptophan synthase beta chain: trpB.
Pyridoxal phosphate <=> Pyridoxamine phosphate. Pyridoxamine phosphate + H2O + Oxygen <=> Pyridoxal phosphate + Ammonia + Hydrogen peroxide (R00277, EC 1.4.3.5). Catalysed by pyridoxamine 5'-phosphate oxidase: AGREI_1045, pdxH.
D-Gluconic acid <=> 6-Phospho-D-gluconate. ATP + D-Gluconic acid <=> ADP + 6-Phospho-D-gluconate (R01737, EC 2.7.1.12). Catalysed by gluconokinase: AGREI_2962.
O-Phospho-L-serine <=> L-Cysteine. O-Phospho-L-serine + Hydrogen sulfide <=> L-Cysteine + Orthophosphate (R07274, EC 2.5.1.47). Catalysed by cysteine synthase: cysK.
Thymine <=> Thymidine. Thymidine + Orthophosphate <=> Thymine + 2-Deoxy-D-ribose 1-phosphate (R01570, EC 2.4.2.4). Catalysed by thymidine phosphorylase: deoA (AGREI_0786).
Thymidine <=> dTMP. ATP + Thymidine <=> ADP + dTMP (R01567, EC 2.7.1.21). Catalysed by thymidine kinase: tdk (AGREI_0736).
dTTP <=> dTMP. dTTP + H2O <=> dTMP + Diphosphate (R11323, EC 3.6.1.-). Catalysed by nucleoside triphosphate pyrophosphatase: AGREI_0799.
Thymidine <=> dTMP. dTMP + H2O <=> Thymidine + Orthophosphate (R01569, EC 3.1.3.5). Catalysed by 5'-nucleotidase: AGREI_0304; 5'-nucleotidase: hdpA.
3-Oxopimeloyl-CoA <=> Glutaryl-CoA. 3-Oxopimeloyl-CoA + CoA <=> Glutaryl-CoA + Acetyl-CoA (R05586, EC 2.3.1.16). Catalysed by acetyl-CoA acyltransferase: fadA.
Biotin <=> Biotinyl-5'-AMP. ATP + Biotin <=> Diphosphate + Biotinyl-5'-AMP (R01074, EC 6.3.4.15). Catalysed by BirA family transcriptional regulator, biotin operon repressor / biotin---[acetyl-CoA-carboxylase] ligase: AGREI_0806.
Biotinyl-5'-AMP <=> Holo-[carboxylase]. Biotinyl-5'-AMP + Apo-[carboxylase] <=> AMP + Holo-[carboxylase] (R05145, EC 6.3.4.15). Catalysed by BirA family transcriptional regulator, biotin operon repressor / biotin---[acetyl-CoA-carboxylase] ligase: AGREI_0806.
(S)-Allantoin <=> (R)(-)-Allantoin (R03925, EC 5.1.99.3). Catalysed by allantoin racemase: AGREI_0036.
Allantoate <=> (S)-Ureidoglycine. Allantoate + H2O <=> (S)-Ureidoglycine + Ammonia + CO2 (R02423, EC 3.5.3.9). Catalysed by allantoate deiminase: AGREI_1024.
HCO3- <=> CO2. HCO3- + H+ <=> CO2 + H2O (R10092, EC 4.2.1.1). Catalysed by carbonic anhydrase: mtcA (AGREI_2074).
(S)-Ureidoglycine <=> Glycine. (S)-Ureidoglycine + Glyoxylate <=> Glycine + Oxalureate (R10908, EC 2.6.1.112). Catalysed by (S)-ureidoglycine---glyoxylate transaminase: pucG (AGREI_1023).
ADP-glucose <=> alpha-Maltose 1-phosphate. ADP-glucose + D-Glucose 1-phosphate <=> ADP + alpha-Maltose 1-phosphate (R11530, EC 2.4.1.342). Catalysed by alpha-maltose-1-phosphate synthase: glgM (AGREI_1507).
alpha-Maltose 1-phosphate <=> Amylose. alpha-Maltose 1-phosphate + Amylose(n) <=> Orthophosphate + Amylose(n+2) (R09994, EC 2.4.99.16). Catalysed by starch synthase (maltosyl-transferring): glgE (AGREI_1139).
Starch <=> Dextrin. Starch <=> Dextrin + Maltose (R02112, EC 3.2.1.1, 3.2.1.133). Catalysed by cyclomaltodextrinase / maltogenic alpha-amylase / neopullulanase: AGREI_1727; maltose alpha-D-glucosyltransferase / alpha-amylase: treS (AGREI_1503).
Cyclomaltodextrin <=> Maltodextrin. Cyclomaltodextrin + H2O <=> Maltodextrin (R03122, EC 3.2.1.54). Catalysed by cyclomaltodextrinase / maltogenic alpha-amylase / neopullulanase: AGREI_1727.
Maltodextrin <=> Maltose. Maltodextrin + H2O <=> Maltose (R11262, EC 3.2.1.1, 3.2.1.133). Catalysed by cyclomaltodextrinase / maltogenic alpha-amylase / neopullulanase: AGREI_1727; maltose alpha-D-glucosyltransferase / alpha-amylase: treS.
Maltose <=> D-Glucose. Maltose + H2O <=> 2 D-Glucose (R00028, EC 3.2.1.20). Catalysed by alpha-glucosidase: AGREI_0404.
Maltose <=> alpha,alpha-Trehalose (R01557, EC 5.4.99.16). Catalysed by maltose alpha-D-glucosyltransferase / alpha-amylase: treS.
Maltose <=> alpha-Maltose 1-phosphate. ATP + Maltose <=> ADP + alpha-Maltose 1-phosphate (R09945, EC 2.7.1.175). Catalysed by maltokinase: AGREI_1786.
Tetrahydrobiopterin <=> 7,8-Dihydrobiopterin. Tetrahydrobiopterin + NADP+ <=> 7,8-Dihydrobiopterin + NADPH + H+ (R11765, EC 1.5.1.3). Catalysed by dihydrofolate reductase: folA.
Naringenin <=> Naringenin 7-O-beta-D-glucoside. Naringenin 7-O-beta-D-glucoside + H2O <=> Naringenin + beta-D-Glucose (R13081, EC 3.2.1.21). Catalysed by beta-glucosidase: bglA, AGREI_2096, AGREI_2189.
Tyramine <=> 4-Hydroxyphenylacetaldehyde. Tyramine + H2O + Oxygen <=> 4-Hydroxyphenylacetaldehyde + Ammonia + Hydrogen peroxide (R02382, EC 1.4.3.21). Catalysed by primary-amine oxidase: maoII.
